GCA_000011065.1 (dienerlab/2026_strain_course): NAD de novo biosynthesis IV (anaerobic)
Organism: an organism or community that the file does not name
6 reactions and 4 genes.

reaction | equation | compartment | EC | gene rule | PMID
rxn00105_c0: ATP:nicotinamide-nucleotide adenylyltransferase | ATP + Nicotinamide ribonucleotide <-> NAD + PPi | cytosol | 2.7.7.18 | AE015928_1_2064 | -
rxn02988_c0: glycerone phosphate:iminosuccinate alkyltransferase (cyclizing) | Iminoaspartate + Glycerone-phosphate -> 2 H2O + Phosphate + Quinolinate | cytosol | 2.5.1.72 | AE015928_1_3240 | -
rxn02402_c0: Nicotinate-nucleotide:pyrophosphate phosphoribosyltransferase (carboxylating) | H+ + PRPP + Quinolinate -> CO2 + PPi + Nicotinate ribonucleotide | cytosol | 2.4.2.19 | AE015928_1_1598 | -
rxn02155_c0: ATP:nicotinamide-nucleotide adenylyltransferase | ATP + Nicotinate ribonucleotide <-> PPi + Deamido-NAD | cytosol | 2.7.7.18 | AE015928_1_2064 | -
rxn00138_c0: deamido-NAD+:ammonia ligase (AMP-forming) | ATP + NH3 + Deamido-NAD -> 2 H+ + NAD + AMP + PPi | cytosol | 6.3.5.1 | AE015928_1_212 | -
rxn00190_c0: Deamido-NAD+:L-glutamine amido-ligase (AMP-forming) | H2O + ATP + L-Glutamine + Deamido-NAD -> 2 H+ + NAD + AMP + L-Glutamate + PPi | cytosol | 6.3.5.1 | AE015928_1_212 | -